Starch and sucrose metabolism in Mycobacterium tuberculosis H37Rv
Subsystem of Opt83332_1_SEED_model, Mycobacterium Tuberculosis H37Rv (wbryant/incognito), a genome-scale metabolic model of Mycobacterium tuberculosis H37Rv. It holds 5 reactions and 5 genes.
The model file names no subsystems; reactions are grouped by the subsystem or pathway that their identifiers have in BiGG, VMH, KEGG or MetaCyc, so a group may be only a fragment of its pathway.

1. Maltose:orthophosphate 1-beta-D-glucosyltransferase (rxn01132), EC 2.4.1.8
   H+ + Maltose + Phosphate <=> D-Glucose + beta-D-Glucose 1-phosphate  (cytosol)
   Genes: otsB1 [Rv2006] and Rv3401

2. alpha,alpha-Trehalose:orthophosphate beta-D-glucosyltransferase (rxn01966), EC 2.4.1.64
   H+ + Phosphate + TRHL <=> D-Glucose + beta-D-Glucose 1-phosphate  (cytosol)
   Genes: otsB1 [Rv2006] and Rv3401

3. ATP:alpha-D-glucose-1-phosphate adenyltransferase (rxn00695), EC 2.7.7.27
   ATP + Glucose-1-phosphate <=> ADPglucose + PPi  (cytosol)
   Genes: glgC [Rv1213]

4. Maltose alpha-D-glucosylmutase (rxn01134), EC 5.4.99.16
   Maltose <=> TRHL  (cytosol)
   Genes: treS [Rv0126]

5. Trehalose-6-phosphate phosphohydrolase (rxn02004), EC 3.1.3.12
   Trehalose 6-phosphate + H2O => H+ + Phosphate + TRHL  (cytosol)
   Genes: otsB2 [Rv3372]

Genes: otsB1, Rv3401, glgC, treS, otsB2